A KEGG organism pathway
Organism: Rhodococcus sp. PAMC28707 (Prokaryotes > Bacteria > Actinomycetota > Rhodococcus)
Genes are placed on KEGG's reference pathway by orthology. The organism may not use every step.
Only part of this genome's gene assignments is listed here.

## Reactions
  D-Fructose 1,6-bisphosphate <=> Glycerone phosphate + D-Glyceraldehyde 3-phosphate (R01068, EC 4.1.2.13). Catalysed by fructose-bisphosphate aldolase, class II: fbaA (E5720_12935).
  D-Glyceraldehyde 3-phosphate <=> 3-Phospho-D-glyceroyl phosphate. D-Glyceraldehyde 3-phosphate + Orthophosphate + NAD+ <=> 3-Phospho-D-glyceroyl phosphate + NADH + H+ (R01061, EC 1.2.1.12). Catalysed by glyceraldehyde 3-phosphate dehydrogenase (phosphorylating): gap (E5720_00610).
  Phosphoenolpyruvate => Pyruvate. ATP + Pyruvate <=> ADP + Phosphoenolpyruvate (R00200, EC 2.7.1.40). Catalysed by pyruvate kinase: pyk (E5720_20165).
  D-Fructose 1,6-bisphosphate => D-Fructose 6-phosphate. D-Fructose 1,6-bisphosphate + H2O <=> D-Fructose 6-phosphate + Orthophosphate (R00762, EC 3.1.3.11). Catalysed by fructose-1,6-bisphosphatase II: glpX (E5720_14645).
  Pyruvate + Thiamin diphosphate => 2-(alpha-Hydroxyethyl)thiamine diphosphate. Pyruvate + Thiamin diphosphate <=> 2-(alpha-Hydroxyethyl)thiamine diphosphate + CO2 (R00014, EC 1.2.4.1). Catalysed by pyruvate dehydrogenase E1 component: aceE (E5720_19205).
  2-(alpha-Hydroxyethyl)thiamine diphosphate + Enzyme N6-(lipoyl)lysine <=> [Dihydrolipoyllysine-residue acetyltransferase] S-acetyldihydrolipoyllysine + Thiamin diphosphate (R03270, EC 1.2.4.1). Catalysed by pyruvate dehydrogenase E1 component: aceE.
  Enzyme N6-(dihydrolipoyl)lysine <=> Enzyme N6-(lipoyl)lysine. Enzyme N6-(dihydrolipoyl)lysine + NAD+ <=> Enzyme N6-(lipoyl)lysine + NADH + H+ (R07618, EC 1.8.1.4). Catalysed by dihydrolipoyl dehydrogenase: lpdA (E5720_13455).
  Acetaldehyde <=> Acetate. Acetaldehyde + NADP+ + H2O <=> Acetate + NADPH + H+ (R00711, EC 1.2.1.-). Catalysed by aldehyde dehydrogenase: E5720_04335.

The pathway described above: Glycolysis / Gluconeogenesis - Rhodococcus sp. PAMC28707
KEGG pathway rhpc00010
Class: Metabolism > Carbohydrate metabolism
